# Pyrimidine metabolism - Nostoc sp. PCC 7107
KEGG pathway nos00240
Organism: Nostoc sp. PCC 7107 (Prokaryotes > Bacteria > Cyanobacteriota > Nostoc)
Derived from the reference map by orthology, which does not show that the pathway is active here.
Class: Metabolism > Nucleotide metabolism

Pyrimidine ribonucleotide biosynthesis, UMP => UDP/UTP,CDP/CTP (module M00052, complete in this genome):
(1) UMP <=> UDP. ATP + UMP <=> ADP + UDP (R00158, EC 2.7.4.22). Catalysed by uridylate kinase: Nos7107_4786.
(2) UDP <=> UTP. ATP + UDP <=> ADP + UTP (R00156, EC 2.7.4.6). Catalysed by nucleoside-diphosphate kinase: Nos7107_2315.
(3) UTP => CTP. ATP + UTP + Ammonia <=> ADP + Orthophosphate + CTP (R00571, EC 6.3.4.2). Catalysed by CTP synthase: Nos7107_0653. Alternatively: ATP + UTP + L-Glutamine + H2O <=> ADP + Orthophosphate + CTP + L-Glutamate (R00573, EC 6.3.4.2). Catalysed by CTP synthase: Nos7107_0653.
(4) CTP <=> CDP. ATP + CDP <=> ADP + CTP (R00570, EC 2.7.4.6). Catalysed by nucleoside-diphosphate kinase: Nos7107_2315.

De novo pyrimidine biosynthesis, glutamine (+ PRPP) => UMP (module M00051, partly present):
(1) L-Glutamine => Carbamoyl phosphate. 2 ATP + L-Glutamine + HCO3- + H2O <=> 2 ADP + Orthophosphate + L-Glutamate + Carbamoyl phosphate (R00575, EC 6.3.5.5). Catalysed by carbamoyl-phosphate synthase large subunit: Nos7107_4032; carbamoyl-phosphate synthase small subunit: Nos7107_3664.
(2) Carbamoyl phosphate => N-Carbamoyl-L-aspartate. Carbamoyl phosphate + L-Aspartate <=> Orthophosphate + N-Carbamoyl-L-aspartate (R01397, EC 2.1.3.2). Catalysed by aspartate carbamoyltransferase catalytic subunit: Nos7107_2899.
(3) N-Carbamoyl-L-aspartate <=> (S)-Dihydroorotate. (S)-Dihydroorotate + H2O <=> N-Carbamoyl-L-aspartate (R01993, EC 3.5.2.3). Catalysed by dihydroorotase: Nos7107_0313, Nos7107_0367, Nos7107_0640.
(4) (S)-Dihydroorotate <=> Orotate. (S)-Dihydroorotate + Quinone <=> Orotate + Hydroquinone (R01868, EC 1.3.5.2). Catalysed by dihydroorotate dehydrogenase: Nos7107_3863.
(5) Orotate + 5-Phospho-alpha-D-ribose 1-diphosphate <=> Orotidine 5'-phosphate. Orotidine 5'-phosphate + Diphosphate <=> Orotate + 5-Phospho-alpha-D-ribose 1-diphosphate (R01870, EC 2.4.2.10). Catalysed by orotate phosphoribosyltransferase: Nos7107_1033; uridine monophosphate synthetase: Nos7107_3553.
(6) Orotidine 5'-phosphate => UMP. Orotidine 5'-phosphate <=> UMP + CO2 (R00965, EC 4.1.1.23). Catalysed by orotidine-5'-phosphate decarboxylase: Nos7107_3934; uridine monophosphate synthetase: Nos7107_3553.

Pyrimidine deoxyribonucleotide biosynthesis, UDP => dTTP (module M00938, partly present):
(1) UDP => dUDP. Reaction R02018. No gene is listed for this step.
(2) dUDP <=> dUTP. ATP + dUDP <=> ADP + dUTP (R02331, EC 2.7.4.6). Catalysed by nucleoside-diphosphate kinase: Nos7107_2315.
(3) dUTP => dUMP. dUTP + H2O <=> dUMP + Diphosphate (R02100, EC 3.6.1.23). Catalysed by dUTP diphosphatase: Nos7107_3106.
(4) dUMP => dTMP. 5,10-Methylenetetrahydrofolate + dUMP + NADPH + H+ <=> Tetrahydrofolate + dTMP + NADP+ (R06613, EC 2.1.1.148). Catalysed by thymidylate synthase (FAD): Nos7107_2097.
(5) dTMP => dTDP. ATP + dTMP <=> ADP + dTDP (R02094, EC 2.7.4.9). Catalysed by dTMP kinase: Nos7107_1397.
(6) dTDP <=> dTTP. ATP + dTDP <=> ADP + dTTP (R02093, EC 2.7.4.6). Catalysed by nucleoside-diphosphate kinase: Nos7107_2315.

Further reactions:
- 3-Oxopropanoate => 3-Hydroxypropanoate. 3-Hydroxypropanoate + NADP+ <=> 3-Oxopropanoate + NADPH + H+ (R09289, EC 1.1.1.-). Catalysed by 3-hydroxy acid dehydrogenase / malonic semialdehyde reductase: Nos7107_4497.
- Uracil => UMP. UMP + Diphosphate <=> Uracil + 5-Phospho-alpha-D-ribose 1-diphosphate (R00966, EC 2.4.2.9). Catalysed by uracil phosphoribosyltransferase: Nos7107_0036; pyrimidine operon attenuation protein / uracil phosphoribosyltransferase: Nos7107_2856.
- UMP => Uridine. UMP + H2O <=> Uridine + Orthophosphate (R00963, EC 3.1.3.5). Catalysed by 5'/3'-nucleotidase: Nos7107_3436, Nos7107_3879.
- Uridine <=> Uracil. Uridine + Orthophosphate <=> Uracil + alpha-D-Ribose 1-phosphate (R01876, EC 2.4.2.3). Catalysed by uridine phosphorylase: Nos7107_4374.
- dUMP => dUDP. ATP + dUMP <=> ADP + dUDP (R02098, EC 2.7.4.9). Catalysed by dTMP kinase: Nos7107_1397.
- dUMP => Deoxyuridine. dUMP + H2O <=> Deoxyuridine + Orthophosphate (R02102, EC 3.1.3.5). Catalysed by 5'/3'-nucleotidase: Nos7107_3436, Nos7107_3879.
- Deoxyuridine <=> Uracil. Deoxyuridine + Orthophosphate <=> Uracil + 2-Deoxy-D-ribose 1-phosphate (R02484, EC 2.4.2.3). Catalysed by uridine phosphorylase: Nos7107_4374.
- dTMP => Thymidine. dTMP + H2O <=> Thymidine + Orthophosphate (R01569, EC 3.1.3.5). Catalysed by 5'/3'-nucleotidase: Nos7107_3436, Nos7107_3879.
- dTTP => dTMP. dTTP + H2O <=> dTMP + Diphosphate (R11323, EC 3.6.1.-). Catalysed by nucleoside triphosphate pyrophosphatase: Nos7107_0067.
- UTP => UMP. UTP + H2O <=> UMP + Diphosphate (R00662, EC 3.6.1.-). Catalysed by nucleoside triphosphate pyrophosphatase: Nos7107_0067.
- UTP => dUTP. dUTP + Thioredoxin disulfide + H2O <=> UTP + Thioredoxin (R02023, EC 1.17.4.2). Catalysed by ribonucleotide reductase, class II: Nos7107_2758.
- CTP => CMP. CTP + H2O <=> CMP + Diphosphate (R00515, EC 3.6.1.-). Catalysed by nucleoside triphosphate pyrophosphatase: Nos7107_0067.
- Cytosine => Uracil. Cytosine + H2O <=> Uracil + Ammonia (R00974, EC 3.5.4.1). Catalysed by cytosine/creatinine deaminase: Nos7107_2962.
- CMP => Cytidine. CMP + H2O <=> Cytidine + Orthophosphate (R00511, EC 3.1.3.5). Catalysed by 5'/3'-nucleotidase: Nos7107_3436, Nos7107_3879.
- CMP <=> CDP. ATP + CMP <=> ADP + CDP (R00512, EC 2.7.4.25). Catalysed by pantoate ligase / CMP/dCMP kinase: Nos7107_1507.
- dCDP <=> dCTP. ATP + dCDP <=> ADP + dCTP (R02326, EC 2.7.4.6). Catalysed by nucleoside-diphosphate kinase: Nos7107_2315.
- dCMP => Deoxycytidine. dCMP + H2O <=> Deoxycytidine + Orthophosphate (R01664, EC 3.1.3.5). Catalysed by 5'/3'-nucleotidase: Nos7107_3436, Nos7107_3879.
- dCMP <=> dCDP. ATP + dCMP <=> ADP + dCDP (R01665, EC 2.7.4.25). Catalysed by pantoate ligase / CMP/dCMP kinase: Nos7107_1507.
- 2'-Deoxy-5-hydroxymethylcytidine-5'-diphosphate => 2'-Deoxy-5-hydroxymethylcytidine-5'-triphosphate. 2'-Deoxy-5-hydroxymethylcytidine-5'-diphosphate + ATP <=> 2'-Deoxy-5-hydroxymethylcytidine-5'-triphosphate + ADP (R00139, EC 2.7.4.6). Catalysed by nucleoside-diphosphate kinase: Nos7107_2315.
- CTP => dCTP. dCTP + Thioredoxin disulfide + H2O <=> CTP + Thioredoxin (R02022, EC 1.17.4.2). Catalysed by ribonucleotide reductase, class II: Nos7107_2758.
- 5-Methylcytosine => Thymine. 5-Methylcytosine + H2O <=> Thymine + Ammonia (R01411, EC 3.5.4.1). Catalysed by cytosine/creatinine deaminase: Nos7107_2962.
- 3'-UMP => Uridine. 3'-UMP + H2O <=> Uridine + Orthophosphate (R01877, EC 3.1.3.6). Catalysed by 5'/3'-nucleotidase: Nos7107_3436, Nos7107_3879.
- 3'-CMP => Cytidine. 3'-CMP + H2O <=> Cytidine + Orthophosphate (R02370, EC 3.1.3.6). Catalysed by 5'/3'-nucleotidase: Nos7107_3436, Nos7107_3879.

Compounds on the reference map, across all species:
UDP; DNA; RNA; CMP; CTP; L-Glutamine; UTP; Urea; beta-Alanine; UMP; Uracil; CDP; 5-Phospho-alpha-D-ribose 1-diphosphate; Carbamoyl phosphate; Thymine; Thymidine; 3-Oxopropanoate; dCMP; Orotate; Uridine; (S)-Dihydroorotate; dTDP; dTMP; dUMP; Cytosine; Malonate; 5,6-Dihydrouracil; N-Carbamoyl-L-aspartate; dCTP; dTTP; dUTP; Cytidine; Deoxyuridine; 2-Deoxy-D-ribose 1-phosphate; dCDP; Barbiturate; Deoxycytidine; 3',5'-Cyclic CMP; 3-Hydroxypropanoate; Orotidine 5'-phosphate; Pseudouridine 5'-phosphate; (R)-3-Amino-2-methylpropanoate; dUDP; 3'-UMP; Carbamate; Pseudouridine; Methylmalonate; 2',3'-Cyclic CMP; 2',3'-Cyclic UMP; 5-Methylcytosine; 3-Ureidopropionate; 5-Hydroxymethyldeoxycytidylate; 5-Methylbarbiturate; 3'-CMP; P1,P4-Bis(5'-uridyl) tetraphosphate; 2'-Deoxy-5-hydroxymethylcytidine-5'-diphosphate; 2'-Deoxy-5-hydroxymethylcytidine-5'-triphosphate; 3-Oxo-3-ureidopropanoate; (Z)-3-Ureidoacrylate peracid; (Z)-3-Peroxyaminoacrylate; Aminoacrylate; Ureidoacrylate; 3-Oxo-3-ureidoisobutyrate; (R)-5,6-Dihydrothymine; (R)-3-Ureidoisobutyrate; 3',5'-Cyclic UMP

Modules complete in this genome:
- Pyrimidine ribonucleotide biosynthesis, UMP => UDP/UTP,CDP/CTP (M00052)

Related pathways:
- Pentose phosphate pathway; Arginine biosynthesis; Alanine, aspartate and glutamate metabolism; Valine, leucine and isoleucine degradation; beta-Alanine metabolism
